One subsystem of 13076.0 (lanl/friendlyNets), a genome-scale metabolic model of Globicatella sanguinis: 7 reactions and 6 genes.
The model file names no subsystems; reactions are grouped by the subsystem or pathway that their identifiers have in BiGG, VMH, KEGG or MetaCyc, so a group may be only a fragment of its pathway.

1. ATP:thiamine diphosphotransferase, EC 2.7.6.2
   ATP + Thiamin → AMP + TPP + H+  (cytosol)
   Genes: WP_101812947.1

2. Thiamin hydrolase, EC 3.5.99.2
   H2O + Thiamin → 4-Methyl-5--2-hydroxyethyl-thiazole + H+ + Toxopyrimidine  (cytosol)
   Genes: WP_101813276.1

3. ATP:4-amino-5-hydroxymethyl-2-methylpyrimidine 5-phosphotransferase, EC 2.7.1.49
   Toxopyrimidine + ATP → 4-Amino-5-phosphomethyl-2-methylpyrimidine + ADP + H+  (cytosol)
   Genes: WP_101813274.1 or WP_180764749.1

4. ATP:4-amino-2-methyl-5-phosphomethylpyrimidine phosphotransferase, EC 2.7.4.7
   ATP + H+ + 4-Amino-5-phosphomethyl-2-methylpyrimidine → ADP + 4-Amino-2-methyl-5-diphosphomethylpyrimidine  (cytosol)
   Genes: WP_101813274.1 or WP_180764749.1

5. 2-methyl-4-amino-5-hydroxymethylpyrimidine-diphosphate:4-methyl-5-(2-phosphoethyl)-thiazole 2-methyl-4-aminopyridine-5-methenyltransferase, EC 2.5.1.3
   4-Methyl-5--2-phosphoethyl-thiazole + 4-Amino-2-methyl-5-diphosphomethylpyrimidine → Thiamine phosphate + PPi  (cytosol)
   Genes: WP_101813273.1

6. thiamine-phosphate diphosphorylase, EC 2.5.1.3
   2-(2-Carboxy-4-methylthiazol-5-yl)ethyl phosphate + 2 H+ + 4-Amino-2-methyl-5-diphosphomethylpyrimidine → CO2 + PPi + Thiamine phosphate  (cytosol)
   Genes: WP_101813273.1

7. ATP:4-methyl-5-(2-hydroxyethyl)-thiazole 2-phosphotransferase, EC 2.7.1.50
   ATP + 4-Methyl-5--2-hydroxyethyl-thiazole → ADP + H+ + 4-Methyl-5--2-phosphoethyl-thiazole  (cytosol)
   Genes: WP_101813275.1

Genes: WP_101813273.1, WP_101813274.1, WP_180764749.1, WP_101812947.1, WP_101813276.1, WP_101813275.1

Subsystem: Thiamine metabolism